# Nucleotide excision repair - Diaphorobacter sp. JS3050
KEGG pathway dij03420
Organism: Diaphorobacter sp. JS3050 (Prokaryotes > Bacteria > Betaproteobacteria > Diaphorobacter)
Genes are placed on KEGG's reference pathway by orthology. The organism may not use every step.
Only part of this genome's gene assignments is listed here.
Class: Genetic Information Processing > Replication and repair

[Genes]
* ligA (HND92_09240): DNA ligase (NAD+) [K01972; EC 6.5.1.2]
* polA (HND92_14650): DNA polymerase I [K02335; EC 2.7.7.7]
* uvrA (HND92_16825): excinuclease ABC subunit A [K03701]
* uvrA (HND92_18485): excinuclease ABC subunit A [K03701]
* uvrB (HND92_08930): excinuclease ABC subunit B [K03702]
* mfd (HND92_13845): transcription-repair coupling factor (superfamily II helicase) [K03723; EC 5.6.2.4]
